Nucleotide Salvage Pathway in Sphingomonas wittichii YR128
Subsystem of EMBL GEMs Sphingomonas wittichii YR128, a genome-scale metabolic model of Sphingomonas wittichii YR128. It holds 92 reactions and 61 genes.
The model file names no subsystems; reactions are grouped by the subsystem or pathway that their identifiers have in BiGG, VMH, KEGG or MetaCyc, so a group may be only a fragment of its pathway.

1. Adenylate kinase, EC 2.7.4.3
   AMP + ATP <-> 2 ADP  (cytosol)
   Genes: WP_037526500.1

2. Adentylate kinase (GTP), EC 2.7.4.4
   AMP + GTP <-> ADP + GDP  (cytosol)
   Genes: WP_037526500.1

3. Adenylate cyclase, EC 4.6.1.1
   ATP -> CAMP + Diphosphate  (cytosol)
   Genes: WP_037528727.1 or WP_051934806.1 or WP_081911988.1

4. 3',5'-cyclic-nucleotide phosphodiesterase, EC 3.1.4.53
   CAMP + H2O -> AMP + H+  (cytosol)
   Genes: WP_051934978.1 or WP_081912119.1 or WP_081912134.1

5. ADPribose diphosphatase, EC 3.6.1.13
   ADPribose + H2O -> AMP + 2 H+ + Alpha-D-Ribose 5-phosphate  (cytosol)
   Genes: WP_051934735.1

6. AMP nucleosidase, EC 3.2.2.4
   AMP + H2O -> Adenine + Alpha-D-Ribose 5-phosphate  (cytosol)
   Genes: WP_037522617.1

7. Adenine deaminase, EC 3.5.4.2
   Adenine + H+ + H2O -> Hypoxanthine + Ammonium  (cytosol)
   Genes: WP_037528467.1

8. Hypoxanthine dehydrogenase, EC 1.17.1.4
   H2O + Hypoxanthine + NAD+ -> H+ + NADH + Xanthine  (cytosol)
   Genes: WP_037523802.1 or WP_037527814.1 or (WP_037523281.1 and WP_081911781.1)

9. Xanthine dehydrogenase, EC 1.17.1.4
   H2O + NAD+ + Xanthine -> H+ + NADH + Urate  (cytosol)
   Genes: WP_037523802.1 or WP_037527814.1 or (WP_037523281.1 and WP_081911781.1)

10. Xanthine phosphoribosyltransferase, EC 2.4.2.8
   5-Phospho-alpha-D-ribose 1-diphosphate + Xanthine -> Diphosphate + Xanthosine 5'-phosphate  (cytosol)
   Genes: WP_037523276.1

11. 5'-nucleotidase (XMP), EC 3.1.3.5
   H2O + Xanthosine 5'-phosphate -> Phosphate + Xanthosine  (cytosol)
   Genes: WP_037527576.1

12. Hypoxanthine phosphoribosyltransferase (Hypoxanthine), EC 2.4.2.8
   Hypoxanthine + 5-Phospho-alpha-D-ribose 1-diphosphate -> IMP + Diphosphate  (cytosol)
   Genes: WP_037523276.1

13. 5'-nucleotidase (IMP), EC 3.1.3.5
   H2O + IMP -> Inosine + Phosphate  (cytosol)
   Genes: WP_037527576.1

14. Inosine hydrolase, EC 3.2.2.8
   H2O + Inosine -> Hypoxanthine + D-Ribose  (cytosol)
   Genes: WP_037526485.1

15. Purine-nucleoside phosphorylase (Deoxyinosine), EC 2.4.2.4
   Deoxyinosine + Phosphate <-> 2-Deoxy-D-ribose 1-phosphate + Hypoxanthine  (cytosol)

16. Deoxyuridine phosphorylase, EC 2.4.2.4
   Deoxyuridine + Phosphate <-> 2-Deoxy-D-ribose 1-phosphate + Uracil  (cytosol)
   Genes: WP_037527554.1 or WP_037528097.1

17. Purine-nucleoside phosphorylase (Deoxyguanosine), EC 2.4.2.4
   Deoxyguanosine + Phosphate <-> 2-Deoxy-D-ribose 1-phosphate + Guanine  (cytosol)

18. Thymidine phosphorylase, EC 2.4.2.4
   Phosphate + Thymidine <-> 2-Deoxy-D-ribose 1-phosphate + Thymine  (cytosol)
   Genes: WP_037527554.1 or WP_037528097.1

19. Guanine deaminase, EC 3.5.4.3
   Guanine + H+ + H2O -> Ammonium + Xanthine  (cytosol)
   Genes: WP_037523278.1

20. Guanine phosphoribosyltransferase, EC 2.4.2.8
   Guanine + 5-Phospho-alpha-D-ribose 1-diphosphate -> GMP + Diphosphate  (cytosol)
   Genes: WP_037523276.1

21. Guanylate kinase (GMP:ATP), EC 2.7.4.8
   ATP + GMP <-> ADP + GDP  (cytosol)
   Genes: WP_037528815.1

22. 5'-nucleotidase (GMP), EC 3.1.3.5
   GMP + H2O -> Guanosine + Phosphate  (cytosol)
   Genes: WP_037527576.1

23. Purine-nucleoside phosphorylase (Guanosine), EC 2.4.2.15
   Guanosine + Phosphate <-> Guanine + Alpha-D-Ribose 1-phosphate  (cytosol)

24. Purine-nucleoside phosphorylase (Adenosine), EC 2.4.2.1
   Adenosine + Phosphate <-> Adenine + Alpha-D-Ribose 1-phosphate  (cytosol)
   Genes: WP_037526633.1

25. Pyrimidine oxygenase
   H+ + NADH + O2 + Uracil -> NAD+ + Ureidoacrylate peracid  (cytosol)
   Genes: (WP_037524031.1 and WP_037527310.1) or (WP_037524031.1 and WP_037527557.1)

26. Peroxyureidoacrylate hydrolase, EC 3.5.1.110
   H2O + Ureidoacrylate peracid -> Carbamate + H+ + Peroxyaminoacrylate  (cytosol)
   Genes: WP_051935093.1

27. Carbamate deaminase, EC 4.2.1.104
   Carbamate + 2 H+ -> CO2 + Ammonium  (cytosol)
   Genes: none (spontaneous)

28. Peroxyaminoacrylate reductase
   NADH + Peroxyaminoacrylate -> 3-Aminoacrylate + H2O + NAD+  (cytosol)
   Genes: WP_037527555.1

29. 3-aminoacrylate hydrolase, EC 3.5.1.-
   3-Aminoacrylate + H+ + H2O -> Malonate semialdehyde + Ammonium  (cytosol)
   Genes: WP_037527556.1 or WP_037529428.1

30. ATP amine hydrolysis (spontaneous), EC 3.5.4.18
   ATP + H+ + H2O -> ITP + Ammonium  (cytosol)
   Genes: none (spontaneous)

31. Adentylate kinase (ITP)
   AMP + ITP <-> ADP + IDP  (cytosol)
   Genes: WP_037526500.1

32. Nucleoside triphosphate pyrophosphorylase (itp), EC 3.6.1.8
   H2O + ITP -> H+ + IMP + Diphosphate  (cytosol)
   Genes: WP_037524558.1 or WP_037527228.1

33. Cytosine deaminase, EC 3.5.4.1
   Cytosine + H+ + H2O -> Ammonium + Uracil  (cytosol)
   Genes: WP_037524460.1

34. Cytidylate kinase (CMP), EC 2.7.4.25
   ATP + CMP <-> ADP + CDP  (cytosol)
   Genes: WP_037522200.1 or WP_037527641.1

35. Nucleoside-diphosphate kinase (ATP:CDP), EC 2.7.4.6
   ATP + CDP <-> ADP + CTP  (cytosol)
   Genes: WP_037524052.1

36. Nucleoside triphosphate pyrophosphorylase (ctp), EC 3.6.1.8
   CTP + H2O -> CMP + H+ + Diphosphate  (cytosol)
   Genes: WP_037523751.1 or WP_037526331.1

37. Pyruvate kinase(4), EC 2.7.1.40
   CDP + H+ + Phosphoenolpyruvate -> CTP + Pyruvate  (cytosol)
   Genes: WP_037522690.1

38. Ribonucleoside-diphosphate reductase (CDP), EC 1.17.4.1
   CDP + Reduced thioredoxin -> DCDP + H2O + Oxidized thioredoxin  (cytosol)
   Genes: WP_037522635.1

39. Cytidylate kinase (dCMP), EC 2.7.4.25
   ATP + DCMP <-> ADP + DCDP  (cytosol)
   Genes: WP_037522200.1 or WP_037527641.1

40. Nucleoside-diphosphate kinase (ATP:dCDP), EC 2.7.4.6
   ATP + DCDP <-> ADP + DCTP  (cytosol)
   Genes: WP_037524052.1

41. DCTP deaminase, EC 3.5.4.13
   DCTP + H+ + H2O -> DUTP + Ammonium  (cytosol)
   Genes: WP_037523731.1

42. DUTP diphosphatase, EC 3.6.1.23
   DUTP + H2O -> DUMP + H+ + Diphosphate  (cytosol)
   Genes: WP_037523771.1 or WP_037524558.1 or WP_037526331.1

43. 5'-nucleotidase (dUMP), EC 3.1.3.89
   DUMP + H2O -> Deoxyuridine + Phosphate  (cytosol)
   Genes: WP_037527576.1

44. Deoxyuridine kinase (ATP:Deoxyuridine), EC 2.7.1.21
   ATP + Deoxyuridine -> ADP + DUMP + H+  (cytosol)
   Genes: WP_037524506.1

45. Thymidylate synthase, EC 2.1.1.45
   DUMP + 5,10-Methylenetetrahydrofolate -> 7,8-Dihydrofolate + DTMP  (cytosol)
   Genes: WP_037524742.1 or WP_037529673.1

46. DTMP kinase, EC 2.7.4.9
   ATP + DTMP <-> ADP + DTDP  (cytosol)
   Genes: WP_037528775.1

47. Nucleoside-diphosphate kinase (ATP:dTDP), EC 2.7.4.6
   ATP + DTDP <-> ADP + DTTP  (cytosol)
   Genes: WP_037524052.1

48. Nucleoside triphosphate pyrophosphorylase (dttp), EC 3.6.1.19
   DTTP + H2O -> DTMP + H+ + Diphosphate  (cytosol)
   Genes: WP_037526331.1

49. 5'-nucleotidase (dTMP), EC 3.1.3.89
   DTMP + H2O -> Phosphate + Thymidine  (cytosol)
   Genes: WP_037527576.1

50. Thymidine kinase (ATP:thymidine), EC 2.7.1.21
   ATP + Thymidine -> ADP + DTMP + H+  (cytosol)
   Genes: WP_037524506.1

51. Uridylate kinase (dUMP), EC 2.7.4.9
   ATP + DUMP <-> ADP + DUDP  (cytosol)
   Genes: WP_037527641.1

52. Nucleoside-diphosphate kinase (ATP:dUDP), EC 2.7.4.6
   ATP + DUDP <-> ADP + DUTP  (cytosol)
   Genes: WP_037524052.1

53. Nucleoside triphosphate pyrophosphorylase (dctp), EC 3.6.1.65
   DCTP + H2O -> DCMP + H+ + Diphosphate  (cytosol)
   Genes: WP_037523751.1 or WP_037526331.1

54. 5'-nucleotidase (dCMP), EC 3.1.3.89
   DCMP + H2O -> Deoxycytidine + Phosphate  (cytosol)
   Genes: WP_037527576.1

55. Diguanylate cyclase
   2 GTP -> 2 Diphosphate + Cyclic diguanosine monophosphate  (cytosol)
   Genes: WP_037523355.1 or WP_037525113.1 or WP_037526336.1 or WP_037528370.1 or WP_051934466.1 or WP_051934757.1 or WP_051934807.1 or WP_051935086.1 or WP_081912030.1 or WP_081912126.1

56. GTP amine hydrolysis (spontaneous)
   GTP + H+ + H2O -> Ammonium + XTP  (cytosol)
   Genes: none (spontaneous)

57. Nucleoside triphosphate pyrophosphorylase (xtp), EC 3.6.1.66
   H2O + XTP -> H+ + Diphosphate + Xanthosine 5'-phosphate  (cytosol)
   Genes: WP_037524558.1 or WP_037527228.1

58. Guanylate cyclase, EC 4.6.1.2
   GTP -> 3',5'-Cyclic GMP + Diphosphate  (cytosol)
   Genes: WP_081911988.1

59. 3',5'-cyclic-nucleotide phosphodiesterase, EC 3.1.4.35
   3',5'-Cyclic GMP + H2O -> GMP + H+  (cytosol)
   Genes: WP_051934978.1 or WP_081912119.1

60. Linear diguanylate phosphodiesterase
   H2O + 5-Phosphoguanylyl(3->5)guanosine -> 2 GMP + H+  (cytosol)

61. Nucleoside-diphosphate kinase (ATP:GDP), EC 2.7.4.6
   ATP + GDP <-> ADP + GTP  (cytosol)
   Genes: WP_037524052.1

62. Nucleoside-diphosphate kinase (ATP:UDP), EC 2.7.4.6
   ATP + UDP <-> ADP + UTP  (cytosol)
   Genes: WP_037524052.1

63. Nucleoside triphosphate pyrophosphorylase (utp), EC 3.6.1.8
   H2O + UTP -> H+ + Diphosphate + UMP  (cytosol)
   Genes: WP_037524558.1 or WP_037526331.1

64. 5'-nucleotidase (UMP), EC 3.1.3.5
   H2O + UMP -> Phosphate + Uridine  (cytosol)
   Genes: WP_037527576.1

65. UMP kinase, EC 2.7.4.4
   ATP + UMP <-> ADP + UDP  (cytosol)
   Genes: WP_037522200.1 or WP_037527641.1

66. Nicotinate-nucleotide adenylyltransferase, EC 2.7.7.18
   ATP + H+ + Nicotinate D-ribonucleotide <-> Deamino-NAD+ + Diphosphate  (cytosol)
   Genes: WP_037526163.1

67. 5'-nucleotidase (CMP), EC 3.1.3.91
   CMP + H2O -> Cytidine + Phosphate  (cytosol)
   Genes: WP_037527576.1

68. Cytidine deaminase, EC 3.5.4.5
   Cytidine + H+ + H2O -> Ammonium + Uridine  (cytosol)
   Genes: WP_037523949.1

69. 5'-nucleotidase (AMP), EC 3.1.3.5
   AMP + H2O -> Adenosine + Phosphate  (cytosol)
   Genes: WP_037527576.1

70. Adenosine deaminase, EC 3.5.4.4
   Adenosine + H+ + H2O -> Inosine + Ammonium  (cytosol)
   Genes: WP_037523309.1 or WP_037523629.1 or WP_037524561.1

71. Adenosine kinase, EC 2.7.1.74
   Adenosine + ATP -> ADP + AMP + H+  (cytosol)
   Genes: WP_037526500.1

72. Nucleoside triphosphate pyrophosphorylase (gtp), EC 3.6.1.8
   GTP + H2O -> GMP + H+ + Diphosphate  (cytosol)
   Genes: WP_037523751.1 or WP_037524558.1 or WP_037526331.1

73. Nucleoside triphosphate pyrophosphorylase (atp), EC 3.6.1.8
   ATP + H2O -> AMP + H+ + Diphosphate  (cytosol)
   Genes: WP_037526331.1

74. Pyruvate kinase(2), EC 2.7.1.40
   H+ + Phosphoenolpyruvate + UDP -> Pyruvate + UTP  (cytosol)
   Genes: WP_037522690.1

75. Pyruvate kinase(3), EC 2.7.1.40
   GDP + H+ + Phosphoenolpyruvate -> GTP + Pyruvate  (cytosol)
   Genes: WP_037522690.1

76. Ribonucleoside-diphosphate reductase (ADP), EC 1.17.4.1
   ADP + Reduced thioredoxin -> DADP + H2O + Oxidized thioredoxin  (cytosol)
   Genes: WP_037522635.1

77. Deoxyadenylate kinase, EC 2.7.4.3
   ATP + DAMP <-> ADP + DADP  (cytosol)
   Genes: WP_037526500.1

78. Nucleoside-diphosphate kinase (ATP:dADP), EC 2.7.4.6
   ATP + DADP <-> ADP + DATP  (cytosol)
   Genes: WP_037524052.1

79. DATP amine hydrolysis (spontaneous)
   DATP + H+ + H2O -> DITP + Ammonium  (cytosol)
   Genes: none (spontaneous)

80. Nucleoside triphosphate pyrophosphorylase (ditp), EC 3.6.1.66
   DITP + H2O -> DIMP + H+ + Diphosphate  (cytosol)
   Genes: WP_037527228.1

81. 5'-nucleotidase (dIMP)
   DIMP + H2O -> Deoxyinosine + Phosphate  (cytosol)
   Genes: WP_037527576.1

82. Nucleoside triphosphate pyrophosphorylase (datp), EC 3.6.1.19
   DATP + H2O -> DAMP + H+ + Diphosphate  (cytosol)
   Genes: WP_037526331.1

83. 5'-nucleotidase (dAMP), EC 3.1.3.89
   DAMP + H2O -> Deoxyadenosine + Phosphate  (cytosol)
   Genes: WP_037527576.1

84. Deoxyadenosine deaminase, EC 3.5.4.4
   Deoxyadenosine + H+ + H2O -> Deoxyinosine + Ammonium  (cytosol)
   Genes: WP_037523629.1 or WP_037524561.1

85. Ribonucleoside-diphosphate reductase (GDP), EC 1.17.4.1
   GDP + Reduced thioredoxin -> DGDP + H2O + Oxidized thioredoxin  (cytosol)
   Genes: WP_037522635.1

86. Deoxyguanylate kinase (dGMP:ATP), EC 2.7.4.8
   ATP + DGMP <-> ADP + DGDP  (cytosol)
   Genes: WP_037528815.1

87. Nucleoside-diphosphate kinase (ATP:dGDP), EC 2.7.4.6
   ATP + DGDP <-> ADP + DGTP  (cytosol)
   Genes: WP_037524052.1

88. Nucleoside triphosphate pyrophosphorylase (dgtp), EC 3.6.1.19
   DGTP + H2O -> DGMP + H+ + Diphosphate  (cytosol)
   Genes: WP_037523751.1 or WP_037524558.1 or WP_037526331.1

89. 5'-nucleotidase (dGMP), EC 3.1.3.89
   DGMP + H2O -> Deoxyguanosine + Phosphate  (cytosol)
   Genes: WP_037527576.1

90. Nucleoside triphosphate tripolyhydrolase, EC 3.1.5.1
   DGTP + H2O -> Deoxyguanosine + Inorganic triphosphate  (cytosol)
   Genes: WP_037524823.1

91. Ribonucleoside-diphosphate reductase (UDP), EC 1.17.4.1
   Reduced thioredoxin + UDP -> DUDP + H2O + Oxidized thioredoxin  (cytosol)
   Genes: WP_037522635.1

92. Ribonucleoside-triphosphate reductase (GTP) (flavodoxin)
   GTP + Flavodoxin (reduced) - obsolete -> DGTP + H2O + Flavodoxin (oxidized) - obsolete  (cytosol)

Genes: WP_037527556.1, WP_037529428.1, WP_037523309.1, WP_037523629.1, WP_037524561.1, WP_037528467.1, WP_037526500.1, WP_037528727.1, WP_051934806.1, WP_081911988.1, WP_051934735.1, WP_037522617.1, WP_037524460.1, WP_037523949.1, WP_037522200.1, WP_037527641.1, WP_037523731.1, WP_037528815.1, WP_037523355.1, WP_037525113.1, WP_037526336.1, WP_037528370.1, WP_051934466.1, WP_051934757.1, WP_051934807.1, WP_051935086.1, WP_081912030.1, WP_081912126.1, WP_037528775.1, WP_037524506.1, WP_037527554.1, WP_037528097.1, WP_037523771.1, WP_037524558.1, WP_037526331.1, WP_037523278.1, WP_037523276.1, WP_037523802.1, WP_037527814.1, WP_037523281.1, WP_081911781.1, WP_037526485.1, WP_037524052.1, WP_037526163.1, WP_037527576.1, WP_037523751.1, WP_037527228.1, WP_037524823.1, WP_051934978.1, WP_081912119.1, WP_081912134.1, WP_037527555.1, WP_037526633.1, WP_037522690.1, WP_037524031.1, WP_037527310.1, WP_037527557.1, WP_037522635.1, WP_037524742.1, WP_037529673.1, WP_051935093.1